One subsystem of 1307428.4 (emmamglass/PATHGENN), a genome-scale metabolic model of Fusobacterium nucleatum subsp. nucleatum ChDC F316: 25 reactions and 30 genes.
The model file names no subsystems; reactions are grouped by the subsystem or pathway that their identifiers have in BiGG, VMH, KEGG or MetaCyc, so a group may be only a fragment of its pathway.
The model names genes by KEGG entries, such as fnu:FN0426. These are probably homologs, not this organism's own genes.

- Orotidylic acid + H+ => CO2 + UMP in the cytosol. ODCase (EC 4.1.1.23), encoded by fnu:FN0426.
- ATP + H+ + UMP <=> ADP + UDP in the cytosol. Ump Kinase (EC 2.7.4.14, 2.7.4.22, 2.7.4.4), encoded by fnu:FN1607 or fnu:FN1622.
- dUTP + H2O => dUMP + PPi + 2 H+ in the cytosol. Dutp Pyrophosphatase (EC 3.6.1.19, 3.6.1.23), encoded by cst:CLOST_0588 or ntr:B0W44_04475 or fnc:HMPREF0946_00489.
- H2O + H+ + dCMP <=> NH3 + dUMP in the cytosol. Dcmp Aminohydrolase (EC 3.5.4.12), encoded by fnu:FN1902.
- 5-10-Methylenetetrahydrofolate + dUMP => dTMP + Dihydrofolate in the cytosol. 5,10-Methylenetetrahydrofolate:dUMP C-methyltransferase (EC 2.1.1.45), encoded by fnu:FN0240.
- ATP + H+ + dTMP <=> dTDP + ADP in the cytosol. Thymidylate Kinase (EC 2.7.4.12, 2.7.4.13, 2.7.4.9), encoded by fnu:FN1323.
- ATP + dTDP <=> TTP + ADP in the cytosol. Atp:Dtdp Phosphotransferase (EC 2.7.4.6), no gene assigned.
- ATP + H+ + dUMP <=> ADP + dUDP in the cytosol. ATP:dUMP phosphotransferase (EC 2.7.4.4, 2.7.4.9), encoded by fnu:FN1323.
- UDP + trdrd <=> dUDP + H2O + trdox in the cytosol. 2'-Deoxyuridine 5'-diphosphate:oxidized-thioredoxin (EC 1.17.4.1), encoded by fnu:FN0102 or psor:RSJ16_14285 or fne:FSDG_01388.
- trdox + NADPH + H+ <=> trdrd + NADP in the cytosol. Thioredoxin Reductase (Nadph) (EC 1.6.4.5, 1.8.1.9), encoded by fnu:FN1163 or fnu:FN1984 or tsm:ASU32_13775.
- CDP + trdrd <=> dCDP + H2O + trdox in the cytosol. 2'-Deoxycytidine diphosphate:oxidized-thioredoxin 2'-oxidoreductase (EC 1.17.4.1), encoded by fnu:FN0102 or psor:RSJ16_14285 or fne:FSDG_01388.
- dCMP + ATP + H+ <=> ADP + dCDP in the cytosol. Cytidylate Kinase (EC 2.7.4.14, 2.7.4.25), encoded by fnu:FN1607.
- H2O + 2 ATP + L-Glutamine + H2CO3 => 2 ADP + Phosphate + L-Glutamate + 2 H+ + Carbamoylphosphate in the cytosol. CARBPSYN-RXN (EC 6.3.5.5), encoded by fnu:FN0422 or fhw:RN87_05155.
- L-Aspartate + Carbamoylphosphate => Phosphate + H+ + N-Carbamoyl-L-aspartate in the cytosol. ASPCARBTRANS-RXN (EC 2.1.3.2), encoded by fnu:FN0419.
- N-Carbamoyl-L-aspartate + H+ <=> H2O + S-Dihydroorotate in the cytosol. Dihydroorotase (EC 3.5.2.3), encoded by fnu:FN0420.
- S-Dihydroorotate + NAD <=> Orotate + NADH + H+ in the cytosol. (S)-Dihydroorotate:Nad+ Oxidoreductase (EC 1.3.1.14, 1.3.3.2), encoded by oih:OB1493 or fnu:FN0424.
- PPi + H+ + Orotidylic acid <=> PRPP + Orotate in the cytosol. OPRT (EC 2.4.2.10), encoded by fnu:FN0427.
- Uracil + PRPP => PPi + H+ + UMP in the cytosol. UMP diphosphorylase (EC 2.4.2.9), encoded by fnu:FN0483 or fnu:FN0418.
- 5-Methylcytosine + H2O + H+ <=> Thymine + NH3 in the cytosol. 5-Methylcytosine aminohydrolase (EC 3.5.4.1), encoded by loki:Lokiarch_40350.
- Cytosine + H2O + H+ => Uracil + NH3 in the cytosol. Cytosine aminohydrolase (EC 3.5.4.1), encoded by loki:Lokiarch_40350.
- Deoxyuridine + Phosphate <=> Uracil + deoxyribose-1-phosphate in the cytosol. deoxyuridine:orthophosphate 2-deoxy-D-ribosyltransferase (EC 2.4.2.1, 2.4.2.23, 2.4.2.3), encoded by apv:Apar_0977 or fnu:FN0435.
- ATP + CMP + H+ <=> ADP + CDP in the cytosol. Cytidylate Kinase (EC 2.7.4.14, 2.7.4.25), encoded by fnu:FN1607.
- H2O + ATP + L-Glutamine + UTP => ADP + Phosphate + L-Glutamate + CTP + 2 H+ in the cytosol. CTP synthase (EC 6.3.4.2), encoded by hhm:BN341_18130.
- ATP + NH3 + UTP => ADP + Phosphate + CTP + 2 H+ in the cytosol. Utp:Ammonia Ligase (Adp-Forming) (EC 6.3.4.2), encoded by hhm:BN341_18130.
- Hydracrylic acid + NADP <=> 3-Oxopropanoate + NADPH + H+ in the cytosol. 3-Hydroxypropionate:Nadp+ Oxidoreductase (EC 1.1.1.-, 1.1.1.298), encoded by amyt:AMYT_0392 or fus:HMPREF0409_00115.

Subsystem: Pyrimidine metabolism